One subsystem of AGORA2 Bacillus cereus BAG1O 3, a genome-scale metabolic model of Bacillus cereus BAG1O 3, version 2.01: 13 reactions and 25 genes.

1. 2-Hydroxy-3-oxoadipate glyoxylate-lyase (carboxylating)
   2-Hydroxy-3-oxoadipate + CO2 <-> 2-Oxoglutarate + glyoxylate + H+  (cytosol)
   Genes: WP_001059198.1 or ICA_RS00175

2. glu-L[c]:ferredoxin oxidoreductase (transaminating), EC 1.4.7.1
   Oxidized ferredoxin + 2 L-glutamate <-> 2-Oxoglutarate + Reduced ferredoxin + L-glutamine  (cytosol)
   Genes: 1053169.3.1278_5.peg

3. Glyoxylate Oxidase
   glyoxylate + H2O + NAD+ -> 2 H+ + NADH + oxalate(2-)  (cytosol)
   Genes: WP_043353588.1 or ICA_RS06760 or WP_000716481.1 or WP_016512459.1 or ICA_RS17870 or WP_000028384.1

4. Glyoxylate:NADP+ oxidoreductase (CoA-oxalylating)
   CoA + glyoxylate + NADP+ <-> NADPH + oxalyl-CoA  (cytosol)
   Genes: WP_001081119.1

5. Glyoxylate synthase, reversible, EC 2.3.3.9
   CoA + H+ + L-malate <-> Acetyl-CoA + glyoxylate + H2O  (cytosol)
   Genes: 1053169.3.3826_44.peg

6. Glycolate dehydrogenase (NAD), EC 1.1.1.26
   glyoxylate + H+ + NADH -> glycolate + NAD+  (cytosol)
   Genes: ((ICA_RS17230 or ICA_RS19265) and (ICA_RS19265 or ICA_RS17230)) or (ICA_RS17230 or ICA_RS19265)

7. Glycolate oxidase, EC 1.1.3.15
   glycolate + O2 -> glyoxylate + Hydrogen peroxide  (cytosol)
   Genes: ICA_RS17815 and unknown gene

8. Glycolate Dehydrogenase (NADP), EC 1.1.1.79
   glyoxylate + H+ + NADPH -> glycolate + NADP+  (cytosol)
   Genes: (ICA_RS19265 or ICA_RS17230) and (ICA_RS19265 or ICA_RS17230)

9. (R)-3-Hydroxybutanoyl-CoA:NADP+ oxidoreductase
   (R)-3-hydroxybutanoyl-CoA(4-) + NADP+ <-> Acetoacetyl-CoA + H+ + NADPH  (cytosol)
   Genes: (WP_000250407.1 or ICA_RS17715) or (WP_000250407.1 or ICA_RS17715)

10. Formate Dehydrogenase, EC 1.2.1.2
   Formate + NAD+ -> CO2 + NADH  (cytosol)
   Genes: (ICA_RS06665 or ICA_RS26540) or (ICA_RS06680 or ICA_RS26535)

11. Phosphoglycolate Phosphatase, EC 3.1.3.18
   2-phosphonatoglycolate(3-) + H2O -> glycolate + phosphate  (cytosol)
   Genes: ICA_RS13430 or WP_000278475.1 or ICA_RS09230

12. tartronate semialdehyde reductase irreversible
   2-Hydroxy-3-oxopropanoate + H+ + NADH -> D-glycerate + NAD+  (cytosol)
   Genes: (WP_016512871.1 or ICA_RS04195) or (WP_016512871.1 or ICA_RS04195)

13. tartronate semialdehyde reductase, NADP, EC 1.1.1.60
   2-Hydroxy-3-oxopropanoate + H+ + NADPH <-> D-glycerate + NADP+  (cytosol)
   Genes: (WP_016512871.1 or ICA_RS04195) or (ICA_RS04195 or WP_016512871.1)

Genes: WP_001059198.1, ICA_RS00175, WP_000250407.1, ICA_RS17715, ICA_RS06665, ICA_RS26540, ICA_RS06680, ICA_RS26535, 1053169.3.1278_5.peg, WP_043353588.1, ICA_RS06760, WP_000716481.1, WP_016512459.1, ICA_RS17870, WP_000028384.1, WP_001081119.1, 1053169.3.3826_44.peg, ICA_RS17230, ICA_RS19265, ICA_RS17815, ICA_RS13430, WP_000278475.1, ICA_RS09230, WP_016512871.1, ICA_RS04195

Subsystem: Glyoxylate and dicarboxylate metabolism